Fatty acid activation in an organism or community that the file does not name
Subsystem of SRR9274808.asm1 (Gibbons-Lab/2021_microbiome_course_data), a genome-scale metabolic model of an organism or community that the file does not name. It holds 7 reactions and 5 genes.
The model file names no subsystems; reactions are grouped by the subsystem or pathway that their identifiers have in BiGG, VMH, KEGG or MetaCyc, so a group may be only a fragment of its pathway.

1. Fatty acid  CoA ligase  hexadecanoate (FACOAL160), EC 6.2.1.3
   ATP + CoA + Hexadecanoate (n-C16:0) → AMP + Palmitoyl-CoA (n-C16:0CoA) + Diphosphate  (cytosol)
   Genes: k141_24_7 or k141_26_130 or k141_26_135 or k141_26_72
   Rhea 30751, 30752; KEGG R01280; MetaNetX MNXR99153

2. Fatty acid  CoA ligase  hexadecenoate (FACOAL161)
   ATP + CoA + Hexadecenoate (n-C16:1) → AMP + Hexadecenoyl-CoA (n-C16:1CoA) + Diphosphate  (cytosol)
   Genes: k141_24_7 or k141_26_130 or k141_26_135 or k141_26_72
   MetaNetX MNXR99156

3. Fatty acid  CoA ligase  octadecanoate (FACOAL180), EC 6.2.1.3
   ATP + CoA + Octadecanoate (n-C18:0) → AMP + Diphosphate + Stearoyl-CoA (n-C18:0CoA)  (cytosol)
   Genes: k141_24_7 or k141_26_130 or k141_26_135 or k141_26_72
   Rhea 33615, 33616; MetaNetX MNXR99164

4. Fatty acid  CoA ligase  octadecenoate (FACOAL181)
   ATP + CoA + Octadecenoate (n-C18:1) → AMP + Octadecenoyl-CoA (n-C18:1CoA) + Diphosphate  (cytosol)
   Genes: k141_24_7 or k141_26_130 or k141_26_135 or k141_26_72 or k141_44_260
   MetaNetX MNXR99168

5. Fatty-acid--CoA ligase (FACOAL1812)
   ATP + CoA + Vaccenic acid → AMP + Diphosphate + Vaccenyl coenzyme A  (cytosol)
   Genes: k141_24_7 or k141_26_130
   MetaNetX MNXR99170

6. Linoleic acid:CoA ligase (AMP-forming) (FACOAL1821), EC 6.2.1.3
   ATP + CoA + Linoleic acid (all cis C18:2) n-6 → AMP + Linoleic coenzyme A + Diphosphate  (cytosol)
   Genes: k141_24_7 or k141_26_130 or k141_26_135 or k141_26_72
   Rhea 33651, 33652; MetaNetX MNXR99175

7. Fatty-acid--CoA ligase (octanoate) (FACOAL80), EC 6.2.1.3
   ATP + CoA + Octanoate (n-C8:0) → AMP + Octanoyl-CoA (n-C8:0CoA) + Diphosphate  (cytosol)
   Genes: k141_24_7 or k141_26_130 or k141_26_135 or k141_26_72
   Rhea 33631, 33632; MetaNetX MNXR99205